Chlorocyclohexane and chlorobenzene degradation in Mycoplasma penetrans (strain HF-2)
Subsystem of Path2Models BMID000000141275, a genome-scale metabolic model of Mycoplasma penetrans (strain HF-2). It holds 1 reaction and 4 genes.
The model assigns no subsystems; reactions are grouped by the KEGG pathway of their KEGG reaction, so a group may be only a fragment of its pathway. Arrows are two-way because the pipeline did not curate directions.

1. Chloroacetic acid halidohydrolase, EC 3.8.1.10, 3.8.1.2, 3.8.1.3, 3.8.1.9
   H(+) + glycolate + Cl(-) <=> chloroacetate + H2O  (intracellular)
   Genes: MetaCyc_GJBP_85_MONOMER or MetaCyc_GJBP_521_MONOMER or MetaCyc_GJBP_887_MONOMER or MetaCyc_GJBP_1047_MONOMER

Genes: MetaCyc_GJBP_85_MONOMER, MetaCyc_GJBP_521_MONOMER, MetaCyc_GJBP_887_MONOMER, MetaCyc_GJBP_1047_MONOMER